One subsystem of AGORA2 Escherichia coli XH001, a genome-scale metabolic model of Escherichia coli XH001, version 2.01: 18 reactions and 8 genes.

1. Hydrolysis of L-alanyl-L-aspartate, EC 3.4.11.23
   L-alanyl-L-aspartate + Water <=> L-alanine + L-aspartate  (cytosol)
   Genes: IAM_RS16495 or IAM_RS01620 or IAM_RS19595 or IAM_RS19810 or IAM_RS05670 or IAM_RS20335 or IAM_RS17000 or (IAM_RS09295 or IAM_RS20335)

2. Hydrolysis of L-alanyl-L-glutamine, EC 3.4.11.23
   L-alanyl-L-glutamine + Water <=> L-alanine + L-glutamine  (cytosol)
   Genes: IAM_RS16495 or IAM_RS01620 or IAM_RS19595 or IAM_RS19810 or IAM_RS05670 or IAM_RS20335 or IAM_RS17000 or (IAM_RS09295 or IAM_RS20335)

3. Hydrolysis of L-alanyl-L-glutamate, EC 3.4.11.23
   L-alanyl-L-glutamate + Water <=> L-alanine + L-glutamate  (cytosol)
   Genes: IAM_RS16495 or IAM_RS01620 or IAM_RS19595 or IAM_RS19810 or IAM_RS05670 or IAM_RS20335 or IAM_RS17000 or (IAM_RS20335 or IAM_RS09295)

4. Hydrolysis of L-alanylglycine, EC 3.4.11.23
   L-alanylglycine + Water <=> L-alanine + Glycine  (cytosol)
   Genes: IAM_RS16495 or IAM_RS01620 or IAM_RS19595 or IAM_RS19810 or IAM_RS05670 or IAM_RS20335 or IAM_RS17000 or (IAM_RS20335 or IAM_RS09295)

5. Hydrolysis of L-alanyl-L-histidine, EC 3.4.11.23
   L-alanyl-L-histidine + Water <=> L-alanine + L-histidine  (cytosol)
   Genes: IAM_RS16495 or IAM_RS01620 or IAM_RS19595 or IAM_RS19810 or IAM_RS05670 or IAM_RS20335 or IAM_RS17000 or (IAM_RS20335 or IAM_RS09295)

6. Hydrolysis of L-alanyl-L-leucine, EC 3.4.11.23
   L-alanyl-L-leucine + Water <=> L-alanine + L-leucine  (cytosol)
   Genes: IAM_RS16495 or IAM_RS01620 or IAM_RS19595 or IAM_RS19810 or IAM_RS05670 or IAM_RS20335 or IAM_RS17000 or (IAM_RS09295 or IAM_RS20335)

7. Hydrolysis of L-alanyl-L-threonine, EC 3.4.11.23
   L-alanyl-L-threonine + Water <=> L-alanine + L-threonine  (cytosol)
   Genes: IAM_RS16495 or IAM_RS01620 or IAM_RS19595 or IAM_RS19810 or IAM_RS05670 or IAM_RS20335 or IAM_RS17000 or (IAM_RS20335 or IAM_RS09295)

8. Hydrolysis of L-methionyl-L-alanine, EC 3.4.11.23
   Water + L-methionyl-L-alanine <=> L-alanine + L-methionine  (cytosol)
   Genes: IAM_RS16495 or IAM_RS01620 or IAM_RS19595 or IAM_RS19810 or IAM_RS05670 or IAM_RS20335 or IAM_RS17000 or (IAM_RS20335 or IAM_RS09295)

9. Hydrolysis of Glycyl-L-methionine, EC 3.4.11.23
   Glycyl-L-methionine + Water <=> Glycine + L-methionine  (cytosol)
   Genes: IAM_RS16495 or IAM_RS01620 or IAM_RS19595 or IAM_RS19810 or IAM_RS05670 or IAM_RS20335 or IAM_RS17000 or (IAM_RS09295 or IAM_RS20335)

10. Hydrolysis of Glycyl-L-asparagine, EC 3.4.11.23
   Glycyl-L-asparagine + Water <=> L-asparagine + Glycine  (cytosol)
   Genes: IAM_RS16495 or IAM_RS01620 or IAM_RS19595 or IAM_RS19810 or IAM_RS05670 or IAM_RS20335 or IAM_RS17000 or (IAM_RS09295 or IAM_RS20335)

11. Hydrolysis of Glycyl-L-aspartate, EC 3.4.11.23
   Glycyl-L-aspartate + Water <=> L-aspartate + Glycine  (cytosol)
   Genes: IAM_RS16495 or IAM_RS01620 or IAM_RS19595 or IAM_RS19810 or IAM_RS05670 or IAM_RS20335 or IAM_RS17000 or (IAM_RS09295 or IAM_RS20335)

12. Hydrolysis of Glycyl-L-glutamine, EC 3.4.11.23
   Glycyl-L-glutamine + Water <=> L-glutamine + Glycine  (cytosol)
   Genes: IAM_RS16495 or IAM_RS01620 or IAM_RS19595 or IAM_RS19810 or IAM_RS05670 or IAM_RS20335 or IAM_RS17000 or (IAM_RS20335 or IAM_RS09295)

13. Hydrolysis of Glycyl-L-glutamate, EC 3.4.11.23
   Glycyl-L-glutamate + Water <=> L-glutamate + Glycine  (cytosol)
   Genes: IAM_RS16495 or IAM_RS01620 or IAM_RS19595 or IAM_RS19810 or IAM_RS05670 or IAM_RS20335 or IAM_RS17000 or (IAM_RS20335 or IAM_RS09295)

14. Hydrolysis of Glycylleucine, EC 3.4.11.2
   Glycylleucine + Water <=> Glycine + L-leucine  (cytosol)
   Genes: IAM_RS16495 or IAM_RS01620 or IAM_RS19595 or IAM_RS19810 or IAM_RS05670 or IAM_RS20335 or IAM_RS17000 or (IAM_RS20335 or IAM_RS09295)

15. Hydrolysis of Glycylphenylalanine, EC 3.4.11.2
   Glycylphenylalanine + Water <=> Glycine + L-phenylalanine  (cytosol)
   Genes: IAM_RS16495 or IAM_RS01620 or IAM_RS19595 or IAM_RS19810 or IAM_RS05670 or IAM_RS20335 or IAM_RS17000 or (IAM_RS09295 or IAM_RS20335)

16. Hydrolysis of Prolylglycine, EC 3.4.13.18
   Glycylproline + Water <=> Glycine + L-proline  (cytosol)
   Genes: IAM_RS16495 or IAM_RS01620 or IAM_RS19595 or IAM_RS19810 or IAM_RS05670 or IAM_RS20335 or IAM_RS17000 or (IAM_RS20335 or IAM_RS09295)

17. Hydrolysis of Glycyl-L-tyrosine, EC 3.4.11.23
   Glycyl-L-tyrosine + Water <=> Glycine + L-tyrosine  (cytosol)
   Genes: IAM_RS16495 or IAM_RS01620 or IAM_RS19595 or IAM_RS19810 or IAM_RS05670 or IAM_RS20335 or IAM_RS17000 or (IAM_RS09295 or IAM_RS20335)

18. Gly-Cys aminopeptidase
   Gly-Cys + Water => L-cysteine + Glycine  (cytosol)
   Genes: IAM_RS16495 or IAM_RS01620 or IAM_RS19595 or IAM_RS19810 or IAM_RS05670 or IAM_RS20335 or IAM_RS17000 or (IAM_RS20335 or IAM_RS09295)

Subsystem: Peptide metabolism